ModelinRefCondition_sqdg183_6_9_12_c (bgoli/cbmpy-dev): Alternate Carbon Metabolism
Organism: an organism or community that the file does not name
19 reactions.
The model file names no subsystems; reactions are grouped by the subsystem or pathway that their identifiers have in BiGG, VMH, KEGG or MetaCyc, so a group may be only a fragment of its pathway.

- alpha-D-Galactose 1-phosphate + UDPglucose ⇌ UDPgalactose + D-Glucose 1-phosphate in the cytosol. UDPglucose--hexose-1-phosphate uridylyltransferase (EC 2.7.7.12), no gene assigned.
- D-Glucose 1-phosphate ⇌ D-Glucose 6-phosphate in the cytosol. phosphoglucomutase (EC 5.4.2.2, 5.4.2.5, 5.4.2.8), no gene assigned.
- UDPglucose ⇌ UDPgalactose in the cytosol. UDPglucose 4-epimerase (EC 5.1.3.2), no gene assigned.
- H+ + NADH + L-Lactaldehyde ⇌ NAD+ + (S)-Propane-1,2-diol in the cytosol. lacaldehyde reductase (S-propane-1,2-diol forming) (EC 1.1.1.77), no gene assigned.
- ATP + D-Fructose → ADP + H+ + D-Fructose 6-phosphate in the cytosol. D-fructokinase // D-fructose(D-mannose)kinase // fructokinase // fructokinase (phosphorylating) (EC 2.7.1.1, 2.7.1.4), no gene assigned.
- D-Mannose 6-phosphate ⇌ D-Fructose 6-phosphate in the cytosol. mannose-6-phosphate isomerase (EC 5.3.1.8), no gene assigned.
- alpha-D-Ribose 1-phosphate ⇌ alpha-D-Ribose 5-phosphate in the cytosol. phosphopentomutase (EC 5.4.2, 5.4.2.2, 5.4.2.7), no gene assigned.
- H2O + 2-Phosphoglycolate → Phosphate + Glycolate in the cytosol. Phosphoglycolate phosphatase (EC 3.1.3.18), no gene assigned.
- D-Mannose 1-phosphate ⇌ D-Mannose 6-phosphate in the cytosol. phosphomannomutase (EC 5.4.2.8), no gene assigned.
- ATP + Deoxyribose → ADP + H+ + 2-Deoxy-D-ribose 5-phosphate in the cytosol. Deoxyribokinase (EC 2.7.1.15), no gene assigned.
- 2-Deoxy-D-ribose 5-phosphate → Acetaldehyde + Glyceraldehyde 3-phosphate in the cytosol. deoxyribose-phosphate aldolase (EC 4.1.2.4), no gene assigned.
- H+ + NADH + D-Glyceraldehyde ⇌ NAD+ + Glycerol in the cytosol. alcohol dehydrogenase (glycerol) (EC 1.1.1.21, 1.1.1.72), no gene assigned.
- NAD+ + Glycerol → H+ + NADH + Dihydroxyacetone in the cytosol. Glycerol dehydrogenase (EC 1.1.1.6), no gene assigned.
- ATP + Glycerol → ADP + H+ + Glycerol 3-phosphate in the cytosol. glycerol kinase (EC 2.7.1.30), no gene assigned.
- NAD+ + Glycerol 3-phosphate ⇌ H+ + NADH + Dihydroxyacetone phosphate in the cytosol. glycerol-3-phosphate dehydrogenase (NAD) (EC 1.1.1.94), no gene assigned.
- ATP + D-Tagatose 6-phosphate → ADP + H+ + D-Tagatose 1,6-biphosphate in the cytosol. Phosphofructokinase (2) (EC 2.7.1.11, 2.7.1.144, 2.7.1.56), no gene assigned.
- H2O + Cytidine → Cytosine + D-Ribose in the cytosol. Cytidine hydrolase (EC 3.2.2.3, 3.2.2.8), no gene assigned.
- ATP + D-Ribose → ADP + H+ + alpha-D-Ribose 5-phosphate in the cytosol. ribokinase (EC 2.7.1.15), no gene assigned.
- H+ + NADH + 2-Hydroxy-3-oxopropanoate ⇌ NAD+ + (R)-Glycerate in the cytosol. tartronate semialdehyde reductase (EC 1.1.1, 1.1.1.60), no gene assigned.